modelPP_Glucoseoxidase (edkerk/pcSecYeastSpecies): Reactions with no subsystem (part 81 of 129)
Organism: Komagataella phaffii GS115
18094 reactions and 849 genes.

14275. PAS_chr4_0063_ERNG_FLIV_NG_Mns1p_complex ER demanosylation I (PAS_chr4_0063_ERNG_FLIV_NG_sec_Mns1p_complex)
   H2O + PAS_chr4_0063_M9 => D-Mannose + PAS_chr4_0063_M8  (endoplasmic reticulum)

14276. PAS_chr4_0063_M8_COPII_TransM_ERGL1B_sec_Sec12p_Sar1p_Sec23p_Sec24p_Bet1p_Bos1p_complex Pre budding complex forming for soluble proteins (PAS_chr4_0063_COPII_TransM_ERGL1B_sec_Sec12p_Sar1p_Sec23p_Sec24p_Bet1p_Bos1p_complex)
   H2O + GTP + PAS_chr4_0063_M8 => Phosphate + H+ + GDP + PAS_chr4_0063_M8_COP_coated  (endoplasmic reticulum)

14277. PAS_chr4_0063_M8_COPII_TransM_ERGL1B_sec_Sec12p_Sar1p_Shl23p_Lst1p_Bet1p_Bos1p_complex Pre budding complex forming for soluble proteins (PAS_chr4_0063_COPII_TransM_ERGL1B_sec_Sec12p_Sar1p_Shl23p_Lst1p_Bet1p_Bos1p_complex)
   H2O + GTP + PAS_chr4_0063_M8 => Phosphate + H+ + GDP + PAS_chr4_0063_M8_COP_coated  (endoplasmic reticulum)

14278. PAS chr4 0063 M9 ERAD misfold sec Kar2p complex (PAS_chr4_0063_misfold_ERAD_sec_Kar2p_complex)
   12 ATP + 12 H2O + PAS_chr4_0063_M9 => 12 ADP + 12 Phosphate + 12 H+ + PAS_chr4_0063_M9_misf  (endoplasmic reticulum)

14279. PAS chr4 0063 M9 ERAD2B (PAS_chr4_0063_ERAD2B)
   PAS_chr4_0063_M9_misf => PAS_chr4_0063_M9_misf_G1  (endoplasmic reticulum)

14280. PAS_chr4_0063_M9_ER demanosylation_s_ERAD3A_sec_Mns1p_complex (PAS_chr4_0063_ERAD3A_sec_Mns1p_complex)
   H2O + PAS_chr4_0063_M9_misf_G1 => D-Mannose + PAS_chr4_0063_M9_misf_G2  (endoplasmic reticulum)

14281. PAS_chr4_0063_M9_ERNG_FL_NG_Htm1p_Pdi1P complex ER demanosylation (PAS_chr4_0063_ERAD4A_sec_Mnl1p_Pdi1p_complex)
   H2O + PAS_chr4_0063_M9_misf_G2 => D-Mannose + PAS_chr4_0063_M9_misf_G3  (endoplasmic reticulum)

14282. PAS chr4 0063 M9 GPImisfoldII (PAS_chr4_0063_ERAD5B)
   PAS_chr4_0063_M9_misf_G3 => PAS_chr4_0063_M9_misf_G4  (endoplasmic reticulum)

14283. PAS chr4 0063 M9 sec Ubc6p Ubc7p Hrd1p Hrd3p Der1p complex (PAS_chr4_0063_ERADM_sec_Ubc6p_Ubc7p_Hrd1p_Hrd3p_Der1p_complex)
   PAS_chr4_0063_M9_misf_G4 => PAS_chr4_0063_M9_misf_G5  (endoplasmic reticulum)

14284. PAS chr4 0063 M9 ERADM2 sec Ubc6p Ubc7p Doa10p complex (PAS_chr4_0063_ERADM2_sec_Ubc6p_Ubc7p_Doa10p_complex)
   PAS_chr4_0063_M9_misf_G4 => PAS_chr4_0063_M9_misf_G5  (endoplasmic reticulum)

14285. PAS chr4 0063 M9 cycle accumulation (PAS_chr4_0063_cycle_accumulation)
   PAS_chr4_0063_M9_misf => PAS_chr4_0063_M9_misf2  (endoplasmic reticulum)

14286. PAS chr4 0063 M9 cycle accumulation sec acc kar2p complex (PAS_chr4_0063_cycle_accumulation_sec_acc_Kar2p_complex)
   120 ATP + 120 H2O + PAS_chr4_0063_M9_misf2 => 120 ADP + 120 Phosphate + 120 H+ + PAS_chr4_0063_M9_misfolding_acc  (endoplasmic reticulum)

14287. PAS_chr4_0065 folding into c (PAS_chr4_0065_folding_c)
   PAS_chr4_0065_peptide => PAS_chr4_0065_folding  (cytoplasm)

14288. PAS_chr4_0065 Misfolding (PAS_chr4_0065_misfold_c)
   PAS_chr4_0065_folding => PAS_chr4_0065_misfolding  (cytoplasm)

14289. PAS_chr4_0065 Misfolding (PAS_chr4_0065_degradation_misfolding_c)
   PAS_chr4_0065_misfolding => PAS_chr4_0065_subunit  (cytoplasm)

14290. r_PAS_chr4_0065_subunit_degradation
   442 H2O + 442 ATP + PAS_chr4_0065_subunit => 442 H+ + 442 Phosphate + 12 L-Glutamine + 22 L-Glutamate + 442 ADP + 11 L-Methionine + 17 L-Serine + 26 L-Alanine + 20 L-Aspartate + 25 Glycine + 16 L-Asparagine + 14 L-Arginine + 3 L-Tryptophan + 14 L-Phenylalanine + 26 L-Lysine + 18 L-Tyrosine + 15 L-Threonine + 8 L-Cysteine + 32 L-Leucine + 5 L-Histidine + 19 L-Valine + 16 L-Proline + 22 L-Isoleucine  (cytoplasm)

14291. PAS_chr4_0081 folding into c (PAS_chr4_0081_folding_c)
   PAS_chr4_0081_peptide => PAS_chr4_0081_folding  (cytoplasm)

14292. PAS_chr4_0081 Misfolding (PAS_chr4_0081_misfold_c)
   PAS_chr4_0081_folding => PAS_chr4_0081_misfolding  (cytoplasm)

14293. PAS_chr4_0081 Misfolding (PAS_chr4_0081_degradation_misfolding_c)
   PAS_chr4_0081_misfolding => PAS_chr4_0081_subunit  (cytoplasm)

14294. r_PAS_chr4_0081_subunit_degradation
   305 H2O + 305 ATP + PAS_chr4_0081_subunit => 305 H+ + 305 Phosphate + 7 L-Glutamine + 16 L-Glutamate + 305 ADP + 6 L-Methionine + 14 L-Serine + 12 L-Alanine + 14 L-Aspartate + 19 Glycine + 15 L-Asparagine + 4 L-Arginine + 9 L-Phenylalanine + 17 L-Lysine + 3 L-Tyrosine + 19 L-Threonine + 2 L-Cysteine + 20 L-Leucine + 5 L-Histidine + 28 L-Valine + 5 L-Proline + 21 L-Isoleucine  (cytoplasm)

14295. PAS_chr4_0111_Post_translation_PSTA_sec_RAC_complex
   PAS_chr4_0111_peptide => PAS_chr4_0111_translocate_1  (cytoplasm)

14296. PAS_chr4_0111_Post_translation_PSTA_sec_Ssa1_Ydj1_Snl1_complex
   H2O + ATP + PAS_chr4_0111_translocate_1 => H+ + Phosphate + ADP + PAS_chr4_0111_translocate_2  (cytoplasm)

14297. PAS_chr4_0111_Post_translation_PSTA_sec_SEC61SEC63C_complex
   PAS_chr4_0111_translocate_2 => PAS_chr4_0111_translocate_3  (cytoplasm)

14298. PAS_chr4_0111_ERNG_NG_OSTC_complex ER N-glycosylation (PAS_chr4_0111_ERNG_NG_sec_OSTC_complex)
   2 (Glc)3(GlcNAc)2(Man)9(PP-Dol)1 + PAS_chr4_0111 => 2 Dolichyl phosphate + PAS_chr4_0111_G3M9  (endoplasmic reticulum)

14299. PAS_chr4_0111_ERNG_FLI_NG_Cwh41p_complex ER Glycan trimming I (PAS_chr4_0111_ERNG_FLI_NG_sec_Cwh41p_complex)
   2 H2O + PAS_chr4_0111_G3M9 => 2 D-Glucose + PAS_chr4_0111_G2M9  (endoplasmic reticulum)

14300. PAS_chr4_0111_ERNG_FLII_NG_Rot2p_complex ER Glycan trimming II (PAS_chr4_0111_ERNG_FLII_NG_sec_Rot2p_complex)
   2 H2O + PAS_chr4_0111_G2M9 => 2 D-Glucose + PAS_chr4_0111_G1M9  (endoplasmic reticulum)

14301. PAS_chr4_0111_ERNG_FLIII_NG_Rot2p_complex ER Glycan trimming III (PAS_chr4_0111_ERNG_FLIII_NG_sec_Rot2p_complex)
   2 H2O + PAS_chr4_0111_G1M9 => 2 D-Glucose + PAS_chr4_0111_M9  (endoplasmic reticulum)

14302. PAS_chr4_0111_ERNG_FLIV_NG_Mns1p_complex ER demanosylation I (PAS_chr4_0111_ERNG_FLIV_NG_sec_Mns1p_complex)
   2 H2O + PAS_chr4_0111_M9 => 2 D-Mannose + PAS_chr4_0111_M8  (endoplasmic reticulum)

14303. PAS_chr4_0111_M8_COPII_TransM_ERGL1B_sec_Sec12p_Sar1p_Sec23p_Sec24p_Bet1p_Bos1p_complex Pre budding complex forming for soluble proteins (PAS_chr4_0111_COPII_TransM_ERGL1B_sec_Sec12p_Sar1p_Sec23p_Sec24p_Bet1p_Bos1p_complex)
   H2O + GTP + PAS_chr4_0111_M8 => Phosphate + H+ + GDP + PAS_chr4_0111_M8_COP_coated  (endoplasmic reticulum)

14304. PAS_chr4_0111_M8_COPII_TransM_ERGL1B_sec_Sec12p_Sar1p_Shl23p_Lst1p_Bet1p_Bos1p_complex Pre budding complex forming for soluble proteins (PAS_chr4_0111_COPII_TransM_ERGL1B_sec_Sec12p_Sar1p_Shl23p_Lst1p_Bet1p_Bos1p_complex)
   H2O + GTP + PAS_chr4_0111_M8 => Phosphate + H+ + GDP + PAS_chr4_0111_M8_COP_coated  (endoplasmic reticulum)

14305. PAS chr4 0111 M9 ERAD misfold sec Kar2p complex (PAS_chr4_0111_misfold_ERAD_sec_Kar2p_complex)
   14 ATP + 14 H2O + PAS_chr4_0111_M9 => 14 ADP + 14 Phosphate + 14 H+ + PAS_chr4_0111_M9_misf  (endoplasmic reticulum)

14306. PAS chr4 0111 M9 ERAD2B (PAS_chr4_0111_ERAD2B)
   PAS_chr4_0111_M9_misf => PAS_chr4_0111_M9_misf_G1  (endoplasmic reticulum)

14307. PAS_chr4_0111_M9_ER demanosylation_s_ERAD3A_sec_Mns1p_complex (PAS_chr4_0111_ERAD3A_sec_Mns1p_complex)
   2 H2O + PAS_chr4_0111_M9_misf_G1 => 2 D-Mannose + PAS_chr4_0111_M9_misf_G2  (endoplasmic reticulum)

14308. PAS_chr4_0111_M9_ERNG_FL_NG_Htm1p_Pdi1P complex ER demanosylation (PAS_chr4_0111_ERAD4A_sec_Mnl1p_Pdi1p_complex)
   2 H2O + PAS_chr4_0111_M9_misf_G2 => 2 D-Mannose + PAS_chr4_0111_M9_misf_G3  (endoplasmic reticulum)

14309. PAS chr4 0111 M9 GPImisfoldII (PAS_chr4_0111_ERAD5B)
   PAS_chr4_0111_M9_misf_G3 => PAS_chr4_0111_M9_misf_G4  (endoplasmic reticulum)

14310. PAS chr4 0111 M9 sec Ubc6p Ubc7p Hrd1p Hrd3p Der1p complex (PAS_chr4_0111_ERADM_sec_Ubc6p_Ubc7p_Hrd1p_Hrd3p_Der1p_complex)
   PAS_chr4_0111_M9_misf_G4 => PAS_chr4_0111_M9_misf_G5  (endoplasmic reticulum)

14311. PAS chr4 0111 M9 ERADM2 sec Ubc6p Ubc7p Doa10p complex (PAS_chr4_0111_ERADM2_sec_Ubc6p_Ubc7p_Doa10p_complex)
   PAS_chr4_0111_M9_misf_G4 => PAS_chr4_0111_M9_misf_G5  (endoplasmic reticulum)

14312. PAS chr4 0111 M9 cycle accumulation (PAS_chr4_0111_cycle_accumulation)
   PAS_chr4_0111_M9_misf => PAS_chr4_0111_M9_misf2  (endoplasmic reticulum)

14313. PAS chr4 0111 M9 cycle accumulation sec acc kar2p complex (PAS_chr4_0111_cycle_accumulation_sec_acc_Kar2p_complex)
   140 ATP + 140 H2O + PAS_chr4_0111_M9_misf2 => 140 ADP + 140 Phosphate + 140 H+ + PAS_chr4_0111_M9_misfolding_acc  (endoplasmic reticulum)

14314. PAS_chr4_0112 folding into c (PAS_chr4_0112_folding_c)
   PAS_chr4_0112_peptide => PAS_chr4_0112_folding  (cytoplasm)

14315. PAS_chr4_0112 Misfolding (PAS_chr4_0112_misfold_c)
   PAS_chr4_0112_folding => PAS_chr4_0112_misfolding  (cytoplasm)

14316. PAS_chr4_0112 Misfolding (PAS_chr4_0112_degradation_misfolding_c)
   PAS_chr4_0112_misfolding => PAS_chr4_0112_subunit  (cytoplasm)

14317. r_PAS_chr4_0112_subunit_degradation
   483 H2O + 483 ATP + PAS_chr4_0112_subunit => 483 H+ + 483 Phosphate + 13 L-Glutamine + 23 L-Glutamate + 483 ADP + 13 L-Methionine + 30 L-Serine + 28 L-Alanine + 23 L-Aspartate + 23 Glycine + 19 L-Asparagine + 19 L-Arginine + 2 L-Tryptophan + 15 L-Phenylalanine + 21 L-Lysine + 10 L-Tyrosine + 21 L-Threonine + 7 L-Cysteine + 32 L-Leucine + 13 L-Histidine + 26 L-Valine + 16 L-Proline + 19 L-Isoleucine  (cytoplasm)

14318. PAS_chr4_0137 folding into c (PAS_chr4_0137_folding_c)
   PAS_chr4_0137_peptide => PAS_chr4_0137_folding  (cytoplasm)

14319. PAS_chr4_0137 Misfolding (PAS_chr4_0137_misfold_c)
   PAS_chr4_0137_folding => PAS_chr4_0137_misfolding  (cytoplasm)

14320. PAS_chr4_0137 Misfolding (PAS_chr4_0137_degradation_misfolding_c)
   PAS_chr4_0137_misfolding => PAS_chr4_0137_subunit  (cytoplasm)

14321. r_PAS_chr4_0137_subunit_degradation
   955 H2O + 955 ATP + PAS_chr4_0137_subunit => 955 H+ + 955 Phosphate + 21 L-Glutamine + 51 L-Glutamate + 955 ADP + 9 L-Methionine + 56 L-Serine + 39 L-Alanine + 53 L-Aspartate + 31 Glycine + 38 L-Asparagine + 23 L-Arginine + 7 L-Tryptophan + 33 L-Phenylalanine + 56 L-Lysine + 35 L-Tyrosine + 39 L-Threonine + 7 L-Cysteine + 81 L-Leucine + 21 L-Histidine + 55 L-Valine + 36 L-Proline + 45 L-Isoleucine  (cytoplasm)

14322. PAS_chr4_0147 folding into c (PAS_chr4_0147_folding_c)
   PAS_chr4_0147_peptide => PAS_chr4_0147_folding  (cytoplasm)

14323. PAS_chr4_0147 Misfolding (PAS_chr4_0147_misfold_c)
   PAS_chr4_0147_folding => PAS_chr4_0147_misfolding  (cytoplasm)

14324. PAS_chr4_0147 Misfolding (PAS_chr4_0147_degradation_misfolding_c)
   PAS_chr4_0147_misfolding => PAS_chr4_0147_subunit  (cytoplasm)

14325. r_PAS_chr4_0147_subunit_degradation
   600 H2O + 600 ATP + PAS_chr4_0147_subunit => 600 H+ + 600 Phosphate + 19 L-Glutamine + 24 L-Glutamate + 600 ADP + 6 L-Methionine + 38 L-Serine + 28 L-Alanine + 31 L-Aspartate + 29 Glycine + 20 L-Asparagine + 17 L-Arginine + 5 L-Tryptophan + 28 L-Phenylalanine + 30 L-Lysine + 18 L-Tyrosine + 25 L-Threonine + 5 L-Cysteine + 42 L-Leucine + 8 L-Histidine + 29 L-Valine + 28 L-Proline + 33 L-Isoleucine  (cytoplasm)

14326. PAS_chr4_0149 signal peptide recognition (PAS_chr4_0149_co_translation_TC_sec_SRPC_complex)
   PAS_chr4_0149_peptide => PAS_chr4_0149_translocate_1  (cytoplasm)

14327. PAS_chr4_0149 signal peptide recognition (PAS_chr4_0149_co_translation_TC_sec_SRC_complex)
   PAS_chr4_0149_translocate_1 => PAS_chr4_0149_translocate_2  (cytoplasm)

14328. Biding of PAS_chr4_0149-SRPC-SRC to the translocator SEC61C SRCPC and SRC dissociation (PAS_chr4_0149_co_translation_TC_sec_SEC61C_complex)
   2 H2O + 2 GTP + PAS_chr4_0149_translocate_2 => H+ + 2 Phosphate + 2 GDP + PAS_chr4_0149_translocate_3  (cytoplasm)

14329. Biding of PAS_chr4_0149-SRPC-SRC to the translocator SEC61C alternative SRCPC and SRC dissociation (PAS_chr4_0149_co_translation_TC_sec_SSH1C_complex)
   2 H2O + 2 GTP + PAS_chr4_0149_translocate_2 => H+ + 2 Phosphate + 2 GDP + PAS_chr4_0149_translocate_3  (cytoplasm)

14330. PAS_chr4_0149_ERNG_NG_OSTC_complex ER N-glycosylation (PAS_chr4_0149_ERNG_NG_sec_OSTC_complex)
   2 (Glc)3(GlcNAc)2(Man)9(PP-Dol)1 + PAS_chr4_0149 => 2 Dolichyl phosphate + PAS_chr4_0149_G3M9  (endoplasmic reticulum)

14331. PAS_chr4_0149_ERNG_FLI_NG_Cwh41p_complex ER Glycan trimming I (PAS_chr4_0149_ERNG_FLI_NG_sec_Cwh41p_complex)
   2 H2O + PAS_chr4_0149_G3M9 => 2 D-Glucose + PAS_chr4_0149_G2M9  (endoplasmic reticulum)

14332. PAS_chr4_0149_ERNG_FLII_NG_Rot2p_complex ER Glycan trimming II (PAS_chr4_0149_ERNG_FLII_NG_sec_Rot2p_complex)
   2 H2O + PAS_chr4_0149_G2M9 => 2 D-Glucose + PAS_chr4_0149_G1M9  (endoplasmic reticulum)

14333. PAS_chr4_0149_ERNG_FLIII_NG_Rot2p_complex ER Glycan trimming III (PAS_chr4_0149_ERNG_FLIII_NG_sec_Rot2p_complex)
   2 H2O + PAS_chr4_0149_G1M9 => 2 D-Glucose + PAS_chr4_0149_M9  (endoplasmic reticulum)

14334. PAS_chr4_0149_ERNG_FLIV_NG_Mns1p_complex ER demanosylation I (PAS_chr4_0149_ERNG_FLIV_NG_sec_Mns1p_complex)
   2 H2O + PAS_chr4_0149_M9 => 2 D-Mannose + PAS_chr4_0149_M8  (endoplasmic reticulum)

14335. PAS_chr4_0149_M8_COPII_TransM_ERGL1B_sec_Sec12p_Sar1p_Sec23p_Sec24p_Bet1p_Bos1p_complex Pre budding complex forming for soluble proteins (PAS_chr4_0149_COPII_TransM_ERGL1B_sec_Sec12p_Sar1p_Sec23p_Sec24p_Bet1p_Bos1p_complex)
   H2O + GTP + PAS_chr4_0149_M8 => Phosphate + H+ + GDP + PAS_chr4_0149_M8_COP_coated  (endoplasmic reticulum)

14336. PAS_chr4_0149_M8_COPII_TransM_ERGL1B_sec_Sec12p_Sar1p_Shl23p_Lst1p_Bet1p_Bos1p_complex Pre budding complex forming for soluble proteins (PAS_chr4_0149_COPII_TransM_ERGL1B_sec_Sec12p_Sar1p_Shl23p_Lst1p_Bet1p_Bos1p_complex)
   H2O + GTP + PAS_chr4_0149_M8 => Phosphate + H+ + GDP + PAS_chr4_0149_M8_COP_coated  (endoplasmic reticulum)

14337. PAS chr4 0149 M9 ERAD misfold sec Kar2p complex (PAS_chr4_0149_misfold_ERAD_sec_Kar2p_complex)
   7 ATP + 7 H2O + PAS_chr4_0149_M9 => 7 ADP + 7 Phosphate + 7 H+ + PAS_chr4_0149_M9_misf  (endoplasmic reticulum)

14338. PAS chr4 0149 M9 ERAD2B (PAS_chr4_0149_ERAD2B)
   PAS_chr4_0149_M9_misf => PAS_chr4_0149_M9_misf_G1  (endoplasmic reticulum)

14339. PAS_chr4_0149_M9_ER demanosylation_s_ERAD3A_sec_Mns1p_complex (PAS_chr4_0149_ERAD3A_sec_Mns1p_complex)
   2 H2O + PAS_chr4_0149_M9_misf_G1 => 2 D-Mannose + PAS_chr4_0149_M9_misf_G2  (endoplasmic reticulum)

14340. PAS_chr4_0149_M9_ERNG_FL_NG_Htm1p_Pdi1P complex ER demanosylation (PAS_chr4_0149_ERAD4A_sec_Mnl1p_Pdi1p_complex)
   2 H2O + PAS_chr4_0149_M9_misf_G2 => 2 D-Mannose + PAS_chr4_0149_M9_misf_G3  (endoplasmic reticulum)

14341. PAS chr4 0149 M9 GPImisfoldII (PAS_chr4_0149_ERAD5B)
   PAS_chr4_0149_M9_misf_G3 => PAS_chr4_0149_M9_misf_G4  (endoplasmic reticulum)

14342. PAS chr4 0149 M9 sec Ubc6p Ubc7p Hrd1p Hrd3p Der1p complex (PAS_chr4_0149_ERADM_sec_Ubc6p_Ubc7p_Hrd1p_Hrd3p_Der1p_complex)
   PAS_chr4_0149_M9_misf_G4 => PAS_chr4_0149_M9_misf_G5  (endoplasmic reticulum)

14343. PAS chr4 0149 M9 ERADM2 sec Ubc6p Ubc7p Doa10p complex (PAS_chr4_0149_ERADM2_sec_Ubc6p_Ubc7p_Doa10p_complex)
   PAS_chr4_0149_M9_misf_G4 => PAS_chr4_0149_M9_misf_G5  (endoplasmic reticulum)

14344. PAS chr4 0149 M9 cycle accumulation (PAS_chr4_0149_cycle_accumulation)
   PAS_chr4_0149_M9_misf => PAS_chr4_0149_M9_misf2  (endoplasmic reticulum)

14345. PAS chr4 0149 M9 cycle accumulation sec acc kar2p complex (PAS_chr4_0149_cycle_accumulation_sec_acc_Kar2p_complex)
   70 ATP + 70 H2O + PAS_chr4_0149_M9_misf2 => 70 ADP + 70 Phosphate + 70 H+ + PAS_chr4_0149_M9_misfolding_acc  (endoplasmic reticulum)

14346. PAS_chr4_0150 folding into c (PAS_chr4_0150_folding_c)
   PAS_chr4_0150_peptide => PAS_chr4_0150_folding  (cytoplasm)

14347. PAS_chr4_0150 Misfolding (PAS_chr4_0150_misfold_c)
   PAS_chr4_0150_folding => PAS_chr4_0150_misfolding  (cytoplasm)

14348. PAS_chr4_0150 Misfolding (PAS_chr4_0150_degradation_misfolding_c)
   PAS_chr4_0150_misfolding => PAS_chr4_0150_subunit  (cytoplasm)

14349. r_PAS_chr4_0150_subunit_degradation
   674 H2O + 674 ATP + PAS_chr4_0150_subunit => 674 H+ + 674 Phosphate + 12 L-Glutamine + 34 L-Glutamate + 674 ADP + 12 L-Methionine + 40 L-Serine + 41 L-Alanine + 31 L-Aspartate + 29 Glycine + 20 L-Asparagine + 22 L-Arginine + 3 L-Tryptophan + 14 L-Phenylalanine + 35 L-Lysine + 14 L-Tyrosine + 37 L-Threonine + 6 L-Cysteine + 44 L-Leucine + 14 L-Histidine + 48 L-Valine + 19 L-Proline + 45 L-Isoleucine  (cytoplasm)

14350. PAS_chr4_0153 signal peptide recognition (PAS_chr4_0153_co_translation_TC_sec_SRPC_complex)
   PAS_chr4_0153_peptide => PAS_chr4_0153_translocate_1  (cytoplasm)

14351. PAS_chr4_0153 signal peptide recognition (PAS_chr4_0153_co_translation_TC_sec_SRC_complex)
   PAS_chr4_0153_translocate_1 => PAS_chr4_0153_translocate_2  (cytoplasm)

14352. Biding of PAS_chr4_0153-SRPC-SRC to the translocator SEC61C SRCPC and SRC dissociation (PAS_chr4_0153_co_translation_TC_sec_SEC61C_complex)
   2 H2O + 2 GTP + PAS_chr4_0153_translocate_2 => H+ + 2 Phosphate + 2 GDP + PAS_chr4_0153_translocate_3  (cytoplasm)

14353. Biding of PAS_chr4_0153-SRPC-SRC to the translocator SEC61C alternative SRCPC and SRC dissociation (PAS_chr4_0153_co_translation_TC_sec_SSH1C_complex)
   2 H2O + 2 GTP + PAS_chr4_0153_translocate_2 => H+ + 2 Phosphate + 2 GDP + PAS_chr4_0153_translocate_3  (cytoplasm)

14354. PAS_chr4_0167 folding into c (PAS_chr4_0167_folding_c)
   PAS_chr4_0167_peptide => PAS_chr4_0167_folding  (cytoplasm)

14355. PAS_chr4_0167 Misfolding (PAS_chr4_0167_misfold_c)
   PAS_chr4_0167_folding => PAS_chr4_0167_misfolding  (cytoplasm)

14356. PAS_chr4_0167 Misfolding (PAS_chr4_0167_degradation_misfolding_c)
   PAS_chr4_0167_misfolding => PAS_chr4_0167_subunit  (cytoplasm)

14357. r_PAS_chr4_0167_subunit_degradation
   1574 H2O + 1574 ATP + PAS_chr4_0167_subunit => 1574 H+ + 1574 Phosphate + 37 L-Glutamine + 93 L-Glutamate + 1574 ADP + 21 L-Methionine + 132 L-Serine + 65 L-Alanine + 72 L-Aspartate + 71 Glycine + 49 L-Asparagine + 62 L-Arginine + 16 L-Tryptophan + 58 L-Phenylalanine + 83 L-Lysine + 42 L-Tyrosine + 71 L-Threonine + 11 L-Cysteine + 105 L-Leucine + 25 L-Histidine + 75 L-Valine + 53 L-Proline + 71 L-Isoleucine  (cytoplasm)

14358. PAS_chr4_0173 folding into c (PAS_chr4_0173_folding_c)
   PAS_chr4_0173_peptide => PAS_chr4_0173_folding  (cytoplasm)

14359. PAS_chr4_0173 Misfolding (PAS_chr4_0173_misfold_c)
   PAS_chr4_0173_folding => PAS_chr4_0173_misfolding  (cytoplasm)

14360. PAS_chr4_0173 Misfolding (PAS_chr4_0173_degradation_misfolding_c)
   PAS_chr4_0173_misfolding => PAS_chr4_0173_subunit  (cytoplasm)

14361. r_PAS_chr4_0173_subunit_degradation
   2381 H2O + 2381 ATP + PAS_chr4_0173_subunit => 2381 H+ + 2381 Phosphate + 65 L-Glutamine + 118 L-Glutamate + 2381 ADP + 32 L-Methionine + 125 L-Serine + 141 L-Alanine + 111 L-Aspartate + 149 Glycine + 66 L-Asparagine + 66 L-Arginine + 25 L-Tryptophan + 74 L-Phenylalanine + 127 L-Lysine + 63 L-Tyrosine + 92 L-Threonine + 23 L-Cysteine + 154 L-Leucine + 31 L-Histidine + 161 L-Valine + 106 L-Proline + 104 L-Isoleucine  (cytoplasm)

14362. PAS_chr4_0191 folding into c (PAS_chr4_0191_folding_c)
   PAS_chr4_0191_peptide => PAS_chr4_0191_folding  (cytoplasm)

14363. PAS_chr4_0191 Misfolding (PAS_chr4_0191_misfold_c)
   PAS_chr4_0191_folding => PAS_chr4_0191_misfolding  (cytoplasm)

14364. PAS_chr4_0191 Misfolding (PAS_chr4_0191_degradation_misfolding_c)
   PAS_chr4_0191_misfolding => PAS_chr4_0191_subunit  (cytoplasm)

14365. r_PAS_chr4_0191_subunit_degradation
   755 H2O + 755 ATP + PAS_chr4_0191_subunit => 755 H+ + 755 Phosphate + 18 L-Glutamine + 31 L-Glutamate + 755 ADP + 16 L-Methionine + 26 L-Serine + 40 L-Alanine + 43 L-Aspartate + 31 Glycine + 27 L-Asparagine + 26 L-Arginine + 9 L-Tryptophan + 19 L-Phenylalanine + 41 L-Lysine + 22 L-Tyrosine + 39 L-Threonine + 6 L-Cysteine + 58 L-Leucine + 16 L-Histidine + 42 L-Valine + 36 L-Proline + 36 L-Isoleucine  (cytoplasm)

14366. PAS_chr4_0196 folding into c (PAS_chr4_0196_folding_c)
   PAS_chr4_0196_peptide => PAS_chr4_0196_folding  (cytoplasm)

14367. PAS_chr4_0196 Misfolding (PAS_chr4_0196_misfold_c)
   PAS_chr4_0196_folding => PAS_chr4_0196_misfolding  (cytoplasm)

14368. PAS_chr4_0196 Misfolding (PAS_chr4_0196_degradation_misfolding_c)
   PAS_chr4_0196_misfolding => PAS_chr4_0196_subunit  (cytoplasm)

14369. r_PAS_chr4_0196_subunit_degradation
   664 H2O + 664 ATP + PAS_chr4_0196_subunit => 664 H+ + 664 Phosphate + 16 L-Glutamine + 37 L-Glutamate + 664 ADP + 8 L-Methionine + 47 L-Serine + 28 L-Alanine + 29 L-Aspartate + 31 Glycine + 30 L-Asparagine + 23 L-Arginine + 8 L-Tryptophan + 26 L-Phenylalanine + 36 L-Lysine + 12 L-Tyrosine + 32 L-Threonine + 2 L-Cysteine + 47 L-Leucine + 13 L-Histidine + 34 L-Valine + 21 L-Proline + 32 L-Isoleucine  (cytoplasm)

14370. PAS_chr4_0197 folding into c (PAS_chr4_0197_folding_c)
   PAS_chr4_0197_peptide => PAS_chr4_0197_folding  (cytoplasm)

14371. PAS_chr4_0197 Misfolding (PAS_chr4_0197_misfold_c)
   PAS_chr4_0197_folding => PAS_chr4_0197_misfolding  (cytoplasm)

14372. PAS_chr4_0197 Misfolding (PAS_chr4_0197_degradation_misfolding_c)
   PAS_chr4_0197_misfolding => PAS_chr4_0197_subunit  (cytoplasm)

14373. r_PAS_chr4_0197_subunit_degradation
   520 H2O + 520 ATP + PAS_chr4_0197_subunit => 520 H+ + 520 Phosphate + 9 L-Glutamine + 36 L-Glutamate + 520 ADP + 13 L-Methionine + 25 L-Serine + 37 L-Alanine + 30 L-Aspartate + 13 Glycine + 24 L-Asparagine + 13 L-Arginine + 6 L-Tryptophan + 31 L-Phenylalanine + 34 L-Lysine + 9 L-Tyrosine + 14 L-Threonine + 6 L-Cysteine + 38 L-Leucine + 9 L-Histidine + 23 L-Valine + 10 L-Proline + 21 L-Isoleucine  (cytoplasm)

14374. PAS_chr4_0198_Post_translation_PSTA_sec_RAC_complex
   PAS_chr4_0198_peptide => PAS_chr4_0198_translocate_1  (cytoplasm)

14375. PAS_chr4_0198_Post_translation_PSTA_sec_Ssa1_Ydj1_Snl1_complex
   H2O + ATP + PAS_chr4_0198_translocate_1 => H+ + Phosphate + ADP + PAS_chr4_0198_translocate_2  (cytoplasm)

14376. PAS_chr4_0198_Post_translation_PSTA_sec_SEC61SEC63C_complex
   PAS_chr4_0198_translocate_2 => PAS_chr4_0198_translocate_3  (cytoplasm)

14377. PAS_chr4_0198_ERNG_NG_OSTC_complex ER N-glycosylation (PAS_chr4_0198_ERNG_NG_sec_OSTC_complex)
   (Glc)3(GlcNAc)2(Man)9(PP-Dol)1 + PAS_chr4_0198 => Dolichyl phosphate + PAS_chr4_0198_G3M9  (endoplasmic reticulum)

14378. PAS_chr4_0198_ERNG_FLI_NG_Cwh41p_complex ER Glycan trimming I (PAS_chr4_0198_ERNG_FLI_NG_sec_Cwh41p_complex)
   H2O + PAS_chr4_0198_G3M9 => D-Glucose + PAS_chr4_0198_G2M9  (endoplasmic reticulum)

14379. PAS_chr4_0198_ERNG_FLII_NG_Rot2p_complex ER Glycan trimming II (PAS_chr4_0198_ERNG_FLII_NG_sec_Rot2p_complex)
   H2O + PAS_chr4_0198_G2M9 => D-Glucose + PAS_chr4_0198_G1M9  (endoplasmic reticulum)

14380. PAS_chr4_0198_ERNG_FLIII_NG_Rot2p_complex ER Glycan trimming III (PAS_chr4_0198_ERNG_FLIII_NG_sec_Rot2p_complex)
   H2O + PAS_chr4_0198_G1M9 => D-Glucose + PAS_chr4_0198_M9  (endoplasmic reticulum)

14381. PAS_chr4_0198_ERNG_FLIV_NG_Mns1p_complex ER demanosylation I (PAS_chr4_0198_ERNG_FLIV_NG_sec_Mns1p_complex)
   H2O + PAS_chr4_0198_M9 => D-Mannose + PAS_chr4_0198_M8  (endoplasmic reticulum)

14382. PAS_chr4_0198_M8_s_COPII_normal_ERGL1A_sec_Sec12p_Sar1p_Sec23p_Sec24p_Erv29p_Bet1p_Bos1p_complex Pre budding complex forming for soluble proteins (PAS_chr4_0198_COPII_normal_ERGL1A_sec_Sec12p_Sar1p_Sec23p_Sec24p_Erv29p_Bet1p_Bos1p_complex)
   H2O + GTP + PAS_chr4_0198_M8 => Phosphate + H+ + GDP + PAS_chr4_0198_M8_COP_coated  (endoplasmic reticulum)

14383. PAS_chr4_0198_M8_s_COPII_normal_ERGL1A_sec_Sec12p_Sar1p_Shl23p_Lst1p_Erv29p_Bet1p_Bos1p_complex Pre budding complex forming for soluble proteins (PAS_chr4_0198_COPII_normal_ERGL1A_sec_Sec12p_Sar1p_Shl23p_Lst1p_Erv29p_Bet1p_Bos1p_complex)
   H2O + GTP + PAS_chr4_0198_M8 => Phosphate + H+ + GDP + PAS_chr4_0198_M8_COP_coated  (endoplasmic reticulum)

14384. PAS chr4 0198 M9 ERAD misfold sec Kar2p complex (PAS_chr4_0198_misfold_ERAD_sec_Kar2p_complex)
   5 ATP + 5 H2O + PAS_chr4_0198_M9 => 5 ADP + 5 Phosphate + 5 H+ + PAS_chr4_0198_M9_misf  (endoplasmic reticulum)

14385. PAS chr4 0198 M9 ERAD2B (PAS_chr4_0198_ERAD2B)
   PAS_chr4_0198_M9_misf => PAS_chr4_0198_M9_misf_G1  (endoplasmic reticulum)

14386. PAS_chr4_0198_M9_ER demanosylation_s_ERAD3A_sec_Mns1p_complex (PAS_chr4_0198_ERAD3A_sec_Mns1p_complex)
   H2O + PAS_chr4_0198_M9_misf_G1 => D-Mannose + PAS_chr4_0198_M9_misf_G2  (endoplasmic reticulum)

14387. PAS_chr4_0198_M9_ERNG_FL_NG_Htm1p_Pdi1P complex ER demanosylation (PAS_chr4_0198_ERAD4A_sec_Mnl1p_Pdi1p_complex)
   H2O + PAS_chr4_0198_M9_misf_G2 => D-Mannose + PAS_chr4_0198_M9_misf_G3  (endoplasmic reticulum)

14388. PAS chr4 0198 M9 GPImisfoldII (PAS_chr4_0198_ERAD5B)
   PAS_chr4_0198_M9_misf_G3 => PAS_chr4_0198_M9_misf_G4  (endoplasmic reticulum)

14389. PAS_chr4_0198_M9_Survaliancecplx formation of misfoled protein_Yos9p_Hrd3p_Hrd1p_Usa1p_Der1p (PAS_chr4_0198_ERADL_sec_Ubc6p_Ubc7p_Yos9p_Hrd1p_Hrd3p_Der1p_Usa1p_complex)
   PAS_chr4_0198_M9_misf_G4 => PAS_chr4_0198_M9_misf_G5  (endoplasmic reticulum)

14390. PAS chr4 0198 M9 cycle accumulation (PAS_chr4_0198_cycle_accumulation)
   PAS_chr4_0198_M9_misf => PAS_chr4_0198_M9_misf2  (endoplasmic reticulum)

14391. PAS chr4 0198 M9 cycle accumulation sec acc kar2p complex (PAS_chr4_0198_cycle_accumulation_sec_acc_Kar2p_complex)
   50 ATP + 50 H2O + PAS_chr4_0198_M9_misf2 => 50 ADP + 50 Phosphate + 50 H+ + PAS_chr4_0198_M9_misfolding_acc  (endoplasmic reticulum)

14392. PAS_chr4_0212 folding into c (PAS_chr4_0212_folding_c)
   PAS_chr4_0212_peptide => PAS_chr4_0212_folding  (cytoplasm)

14393. PAS_chr4_0212 Misfolding (PAS_chr4_0212_misfold_c)
   PAS_chr4_0212_folding => PAS_chr4_0212_misfolding  (cytoplasm)

14394. PAS_chr4_0212 Misfolding (PAS_chr4_0212_degradation_misfolding_c)
   PAS_chr4_0212_misfolding => PAS_chr4_0212_subunit  (cytoplasm)

14395. r_PAS_chr4_0212_subunit_degradation
   282 H2O + 282 ATP + PAS_chr4_0212_subunit => 282 H+ + 282 Phosphate + 3 L-Glutamine + 17 L-Glutamate + 282 ADP + 2 L-Methionine + 15 L-Serine + 20 L-Alanine + 13 L-Aspartate + 19 Glycine + 11 L-Asparagine + 9 L-Arginine + L-Tryptophan + 11 L-Phenylalanine + 20 L-Lysine + 6 L-Tyrosine + 6 L-Threonine + 20 L-Leucine + L-Histidine + 26 L-Valine + 6 L-Proline + 12 L-Isoleucine  (cytoplasm)

14396. PAS_chr4_0226 folding into c (PAS_chr4_0226_folding_c)
   PAS_chr4_0226_peptide => PAS_chr4_0226_folding  (cytoplasm)

14397. PAS_chr4_0226 Misfolding (PAS_chr4_0226_misfold_c)
   PAS_chr4_0226_folding => PAS_chr4_0226_misfolding  (cytoplasm)

14398. PAS_chr4_0226 Misfolding (PAS_chr4_0226_degradation_misfolding_c)
   PAS_chr4_0226_misfolding => PAS_chr4_0226_subunit  (cytoplasm)

14399. r_PAS_chr4_0226_subunit_degradation
   512 H2O + 512 ATP + PAS_chr4_0226_subunit => 512 H+ + 512 Phosphate + 16 L-Glutamine + 35 L-Glutamate + 512 ADP + 6 L-Methionine + 16 L-Serine + 31 L-Alanine + 21 L-Aspartate + 28 Glycine + 16 L-Asparagine + 18 L-Arginine + 3 L-Tryptophan + 13 L-Phenylalanine + 38 L-Lysine + 10 L-Tyrosine + 17 L-Threonine + 3 L-Cysteine + 35 L-Leucine + 6 L-Histidine + 28 L-Valine + 20 L-Proline + 35 L-Isoleucine  (cytoplasm)

14400. PAS_chr4_0233 folding into c (PAS_chr4_0233_folding_c)
   PAS_chr4_0233_peptide => PAS_chr4_0233_folding  (cytoplasm)

14401. PAS_chr4_0233 Misfolding (PAS_chr4_0233_misfold_c)
   PAS_chr4_0233_folding => PAS_chr4_0233_misfolding  (cytoplasm)

14402. PAS_chr4_0233 Misfolding (PAS_chr4_0233_degradation_misfolding_c)
   PAS_chr4_0233_misfolding => PAS_chr4_0233_subunit  (cytoplasm)

14403. r_PAS_chr4_0233_subunit_degradation
   925 H2O + 925 ATP + PAS_chr4_0233_subunit => 925 H+ + 925 Phosphate + 26 L-Glutamine + 46 L-Glutamate + 925 ADP + 17 L-Methionine + 52 L-Serine + 41 L-Alanine + 42 L-Aspartate + 44 Glycine + 29 L-Asparagine + 42 L-Arginine + 11 L-Tryptophan + 28 L-Phenylalanine + 30 L-Lysine + 28 L-Tyrosine + 46 L-Threonine + 16 L-Cysteine + 71 L-Leucine + 17 L-Histidine + 46 L-Valine + 33 L-Proline + 48 L-Isoleucine  (cytoplasm)

14404. PAS_chr4_0247 folding into c (PAS_chr4_0247_folding_c)
   PAS_chr4_0247_peptide => PAS_chr4_0247_folding  (cytoplasm)

14405. PAS_chr4_0247 Misfolding (PAS_chr4_0247_misfold_c)
   PAS_chr4_0247_folding => PAS_chr4_0247_misfolding  (cytoplasm)

14406. PAS_chr4_0247 Misfolding (PAS_chr4_0247_degradation_misfolding_c)
   PAS_chr4_0247_misfolding => PAS_chr4_0247_subunit  (cytoplasm)

14407. r_PAS_chr4_0247_subunit_degradation
   274 H2O + 274 ATP + PAS_chr4_0247_subunit => 274 H+ + 274 Phosphate + 11 L-Glutamine + 12 L-Glutamate + 274 ADP + 6 L-Methionine + 20 L-Serine + 6 L-Alanine + 12 L-Aspartate + 15 Glycine + 7 L-Asparagine + 11 L-Arginine + 6 L-Phenylalanine + 14 L-Lysine + 11 L-Tyrosine + 6 L-Threonine + 2 L-Cysteine + 28 L-Leucine + 5 L-Histidine + 11 L-Valine + 12 L-Proline + 17 L-Isoleucine  (cytoplasm)

14408. PAS_chr4_0254_Post_translation_PSTA_sec_RAC_complex
   PAS_chr4_0254_peptide => PAS_chr4_0254_translocate_1  (cytoplasm)

14409. PAS_chr4_0254_Post_translation_PSTA_sec_Ssa1_Ydj1_Snl1_complex
   H2O + ATP + PAS_chr4_0254_translocate_1 => H+ + Phosphate + ADP + PAS_chr4_0254_translocate_2  (cytoplasm)

14410. PAS_chr4_0254_Post_translation_PSTA_sec_SEC61SEC63C_complex
   PAS_chr4_0254_translocate_2 => PAS_chr4_0254_translocate_3  (cytoplasm)

14411. PAS_chr4_0254_ERNG_NG_OSTC_complex ER N-glycosylation (PAS_chr4_0254_ERNG_NG_sec_OSTC_complex)
   2 (Glc)3(GlcNAc)2(Man)9(PP-Dol)1 + PAS_chr4_0254 => 2 Dolichyl phosphate + PAS_chr4_0254_G3M9  (endoplasmic reticulum)

14412. PAS_chr4_0254_ERNG_FLI_NG_Cwh41p_complex ER Glycan trimming I (PAS_chr4_0254_ERNG_FLI_NG_sec_Cwh41p_complex)
   2 H2O + PAS_chr4_0254_G3M9 => 2 D-Glucose + PAS_chr4_0254_G2M9  (endoplasmic reticulum)

14413. PAS_chr4_0254_ERNG_FLII_NG_Rot2p_complex ER Glycan trimming II (PAS_chr4_0254_ERNG_FLII_NG_sec_Rot2p_complex)
   2 H2O + PAS_chr4_0254_G2M9 => 2 D-Glucose + PAS_chr4_0254_G1M9  (endoplasmic reticulum)

14414. PAS_chr4_0254_ERNG_FLIII_NG_Rot2p_complex ER Glycan trimming III (PAS_chr4_0254_ERNG_FLIII_NG_sec_Rot2p_complex)
   2 H2O + PAS_chr4_0254_G1M9 => 2 D-Glucose + PAS_chr4_0254_M9  (endoplasmic reticulum)

14415. PAS_chr4_0254_ERNG_FLIV_NG_Mns1p_complex ER demanosylation I (PAS_chr4_0254_ERNG_FLIV_NG_sec_Mns1p_complex)
   2 H2O + PAS_chr4_0254_M9 => 2 D-Mannose + PAS_chr4_0254_M8  (endoplasmic reticulum)

14416. PAS_chr4_0254_M8_COPII_TransM_ERGL1B_sec_Sec12p_Sar1p_Sec23p_Sec24p_Bet1p_Bos1p_complex Pre budding complex forming for soluble proteins (PAS_chr4_0254_COPII_TransM_ERGL1B_sec_Sec12p_Sar1p_Sec23p_Sec24p_Bet1p_Bos1p_complex)
   H2O + GTP + PAS_chr4_0254_M8 => Phosphate + H+ + GDP + PAS_chr4_0254_M8_COP_coated  (endoplasmic reticulum)

14417. PAS_chr4_0254_M8_COPII_TransM_ERGL1B_sec_Sec12p_Sar1p_Shl23p_Lst1p_Bet1p_Bos1p_complex Pre budding complex forming for soluble proteins (PAS_chr4_0254_COPII_TransM_ERGL1B_sec_Sec12p_Sar1p_Shl23p_Lst1p_Bet1p_Bos1p_complex)
   H2O + GTP + PAS_chr4_0254_M8 => Phosphate + H+ + GDP + PAS_chr4_0254_M8_COP_coated  (endoplasmic reticulum)

14418. PAS chr4 0254 M9 ERAD misfold sec Kar2p complex (PAS_chr4_0254_misfold_ERAD_sec_Kar2p_complex)
   16 ATP + 16 H2O + PAS_chr4_0254_M9 => 16 ADP + 16 Phosphate + 16 H+ + PAS_chr4_0254_M9_misf  (endoplasmic reticulum)

14419. PAS chr4 0254 M9 ERAD2B (PAS_chr4_0254_ERAD2B)
   PAS_chr4_0254_M9_misf => PAS_chr4_0254_M9_misf_G1  (endoplasmic reticulum)

14420. PAS_chr4_0254_M9_ER demanosylation_s_ERAD3A_sec_Mns1p_complex (PAS_chr4_0254_ERAD3A_sec_Mns1p_complex)
   2 H2O + PAS_chr4_0254_M9_misf_G1 => 2 D-Mannose + PAS_chr4_0254_M9_misf_G2  (endoplasmic reticulum)

14421. PAS_chr4_0254_M9_ERNG_FL_NG_Htm1p_Pdi1P complex ER demanosylation (PAS_chr4_0254_ERAD4A_sec_Mnl1p_Pdi1p_complex)
   2 H2O + PAS_chr4_0254_M9_misf_G2 => 2 D-Mannose + PAS_chr4_0254_M9_misf_G3  (endoplasmic reticulum)

14422. PAS chr4 0254 M9 GPImisfoldII (PAS_chr4_0254_ERAD5B)
   PAS_chr4_0254_M9_misf_G3 => PAS_chr4_0254_M9_misf_G4  (endoplasmic reticulum)

14423. PAS chr4 0254 M9 sec Ubc6p Ubc7p Hrd1p Hrd3p Der1p complex (PAS_chr4_0254_ERADM_sec_Ubc6p_Ubc7p_Hrd1p_Hrd3p_Der1p_complex)
   PAS_chr4_0254_M9_misf_G4 => PAS_chr4_0254_M9_misf_G5  (endoplasmic reticulum)

14424. PAS chr4 0254 M9 ERADM2 sec Ubc6p Ubc7p Doa10p complex (PAS_chr4_0254_ERADM2_sec_Ubc6p_Ubc7p_Doa10p_complex)
   PAS_chr4_0254_M9_misf_G4 => PAS_chr4_0254_M9_misf_G5  (endoplasmic reticulum)

14425. PAS chr4 0254 M9 cycle accumulation (PAS_chr4_0254_cycle_accumulation)
   PAS_chr4_0254_M9_misf => PAS_chr4_0254_M9_misf2  (endoplasmic reticulum)

14426. PAS chr4 0254 M9 cycle accumulation sec acc kar2p complex (PAS_chr4_0254_cycle_accumulation_sec_acc_Kar2p_complex)
   160 ATP + 160 H2O + PAS_chr4_0254_M9_misf2 => 160 ADP + 160 Phosphate + 160 H+ + PAS_chr4_0254_M9_misfolding_acc  (endoplasmic reticulum)

14427. PAS_chr4_0255 folding into c (PAS_chr4_0255_folding_c)
   PAS_chr4_0255_peptide => PAS_chr4_0255_folding  (cytoplasm)

14428. PAS_chr4_0255 Misfolding (PAS_chr4_0255_misfold_c)
   PAS_chr4_0255_folding => PAS_chr4_0255_misfolding  (cytoplasm)

14429. PAS_chr4_0255 Misfolding (PAS_chr4_0255_degradation_misfolding_c)
   PAS_chr4_0255_misfolding => PAS_chr4_0255_subunit  (cytoplasm)

14430. r_PAS_chr4_0255_subunit_degradation
   148 H2O + 148 ATP + PAS_chr4_0255_subunit => 148 H+ + 148 Phosphate + 4 L-Glutamine + 16 L-Glutamate + 148 ADP + 2 L-Methionine + 6 L-Serine + 12 L-Alanine + 8 L-Aspartate + 3 Glycine + 6 L-Asparagine + 5 L-Arginine + L-Tryptophan + 3 L-Phenylalanine + 16 L-Lysine + L-Tyrosine + 4 L-Threonine + 12 L-Leucine + 4 L-Histidine + 6 L-Valine + 2 L-Proline + 4 L-Isoleucine  (cytoplasm)

14431. PAS_chr4_0259_Post_translation_PSTA_sec_RAC_complex
   PAS_chr4_0259_peptide => PAS_chr4_0259_translocate_1  (cytoplasm)

14432. PAS_chr4_0259_Post_translation_PSTA_sec_Ssa1_Ydj1_Snl1_complex
   H2O + ATP + PAS_chr4_0259_translocate_1 => H+ + Phosphate + ADP + PAS_chr4_0259_translocate_2  (cytoplasm)

14433. PAS_chr4_0259_Post_translation_PSTA_sec_SEC61SEC63C_complex
   PAS_chr4_0259_translocate_2 => PAS_chr4_0259_translocate_3  (cytoplasm)

14434. PAS_chr4_0264_Post_translation_PSTA_sec_RAC_complex
   PAS_chr4_0264_peptide => PAS_chr4_0264_translocate_1  (cytoplasm)

14435. PAS_chr4_0264_Post_translation_PSTA_sec_Ssa1_Ydj1_Snl1_complex
   H2O + ATP + PAS_chr4_0264_translocate_1 => H+ + Phosphate + ADP + PAS_chr4_0264_translocate_2  (cytoplasm)

14436. PAS_chr4_0264_Post_translation_PSTA_sec_SEC61SEC63C_complex
   PAS_chr4_0264_translocate_2 => PAS_chr4_0264_translocate_3  (cytoplasm)

14437. PAS_chr4_0266 folding into c (PAS_chr4_0266_folding_c)
   PAS_chr4_0266_peptide => PAS_chr4_0266_folding  (cytoplasm)

14438. PAS_chr4_0266 Misfolding (PAS_chr4_0266_misfold_c)
   PAS_chr4_0266_folding => PAS_chr4_0266_misfolding  (cytoplasm)

14439. PAS_chr4_0266 Misfolding (PAS_chr4_0266_degradation_misfolding_c)
   PAS_chr4_0266_misfolding => PAS_chr4_0266_subunit  (cytoplasm)

14440. r_PAS_chr4_0266_subunit_degradation
   652 H2O + 652 ATP + PAS_chr4_0266_subunit => 652 H+ + 652 Phosphate + 22 L-Glutamine + 40 L-Glutamate + 652 ADP + 16 L-Methionine + 30 L-Serine + 28 L-Alanine + 28 L-Aspartate + 27 Glycine + 22 L-Asparagine + 31 L-Arginine + 4 L-Tryptophan + 20 L-Phenylalanine + 36 L-Lysine + 24 L-Tyrosine + 29 L-Threonine + 7 L-Cysteine + 40 L-Leucine + 17 L-Histidine + 36 L-Valine + 21 L-Proline + 25 L-Isoleucine  (cytoplasm)

14441. PAS_chr4_0276 folding into c (PAS_chr4_0276_folding_c)
   PAS_chr4_0276_peptide => PAS_chr4_0276_folding  (cytoplasm)

14442. PAS_chr4_0276 Misfolding (PAS_chr4_0276_misfold_c)
   PAS_chr4_0276_folding => PAS_chr4_0276_misfolding  (cytoplasm)

14443. PAS_chr4_0276 Misfolding (PAS_chr4_0276_degradation_misfolding_c)
   PAS_chr4_0276_misfolding => PAS_chr4_0276_subunit  (cytoplasm)

14444. r_PAS_chr4_0276_subunit_degradation
   644 H2O + 644 ATP + PAS_chr4_0276_subunit => 644 H+ + 644 Phosphate + 25 L-Glutamine + 34 L-Glutamate + 644 ADP + 15 L-Methionine + 29 L-Serine + 31 L-Alanine + 36 L-Aspartate + 30 Glycine + 22 L-Asparagine + 22 L-Arginine + 8 L-Tryptophan + 27 L-Phenylalanine + 41 L-Lysine + 14 L-Tyrosine + 23 L-Threonine + 55 L-Leucine + 12 L-Histidine + 27 L-Valine + 22 L-Proline + 24 L-Isoleucine  (cytoplasm)

14445. PAS_chr4_0280 folding into c (PAS_chr4_0280_folding_c)
   PAS_chr4_0280_peptide => PAS_chr4_0280_folding  (cytoplasm)

14446. PAS_chr4_0280 Misfolding (PAS_chr4_0280_misfold_c)
   PAS_chr4_0280_folding => PAS_chr4_0280_misfolding  (cytoplasm)

14447. PAS_chr4_0280 Misfolding (PAS_chr4_0280_degradation_misfolding_c)
   PAS_chr4_0280_misfolding => PAS_chr4_0280_subunit  (cytoplasm)

14448. r_PAS_chr4_0280_subunit_degradation
   312 H2O + 312 ATP + PAS_chr4_0280_subunit => 312 H+ + 312 Phosphate + 9 L-Glutamine + 20 L-Glutamate + 312 ADP + 9 L-Methionine + 18 L-Serine + 15 L-Alanine + 11 L-Aspartate + 14 Glycine + 9 L-Asparagine + 9 L-Arginine + 3 L-Tryptophan + 5 L-Phenylalanine + 15 L-Lysine + 10 L-Tyrosine + 16 L-Threonine + 6 L-Cysteine + 21 L-Leucine + 5 L-Histidine + 18 L-Valine + 10 L-Proline + 18 L-Isoleucine  (cytoplasm)

14449. PAS_chr4_0283_Post_translation_PSTA_sec_RAC_complex
   PAS_chr4_0283_peptide => PAS_chr4_0283_translocate_1  (cytoplasm)

14450. PAS_chr4_0283_Post_translation_PSTA_sec_Ssa1_Ydj1_Snl1_complex
   H2O + ATP + PAS_chr4_0283_translocate_1 => H+ + Phosphate + ADP + PAS_chr4_0283_translocate_2  (cytoplasm)

14451. PAS_chr4_0283_Post_translation_PSTA_sec_SEC61SEC63C_complex
   PAS_chr4_0283_translocate_2 => PAS_chr4_0283_translocate_3  (cytoplasm)

14452. PAS_chr4_0283_ERNG_NG_OSTC_complex ER N-glycosylation (PAS_chr4_0283_ERNG_NG_sec_OSTC_complex)
   (Glc)3(GlcNAc)2(Man)9(PP-Dol)1 + PAS_chr4_0283 => Dolichyl phosphate + PAS_chr4_0283_G3M9  (endoplasmic reticulum)

14453. PAS_chr4_0283_ERNG_FLI_NG_Cwh41p_complex ER Glycan trimming I (PAS_chr4_0283_ERNG_FLI_NG_sec_Cwh41p_complex)
   H2O + PAS_chr4_0283_G3M9 => D-Glucose + PAS_chr4_0283_G2M9  (endoplasmic reticulum)

14454. PAS_chr4_0283_ERNG_FLII_NG_Rot2p_complex ER Glycan trimming II (PAS_chr4_0283_ERNG_FLII_NG_sec_Rot2p_complex)
   H2O + PAS_chr4_0283_G2M9 => D-Glucose + PAS_chr4_0283_G1M9  (endoplasmic reticulum)

14455. PAS_chr4_0283_ERNG_FLIII_NG_Rot2p_complex ER Glycan trimming III (PAS_chr4_0283_ERNG_FLIII_NG_sec_Rot2p_complex)
   H2O + PAS_chr4_0283_G1M9 => D-Glucose + PAS_chr4_0283_M9  (endoplasmic reticulum)

14456. PAS_chr4_0283_ERNG_FLIV_NG_Mns1p_complex ER demanosylation I (PAS_chr4_0283_ERNG_FLIV_NG_sec_Mns1p_complex)
   H2O + PAS_chr4_0283_M9 => D-Mannose + PAS_chr4_0283_M8  (endoplasmic reticulum)